pentose phosphate pathway (non-oxidative branch) in an organism or community that the file does not name
Subsystem of filtered-Reactions.tbl (DriesClose/Validation-PaRMMoSaHN), a genome-scale metabolic model of an organism or community that the file does not name. It holds 11 reactions and 3 genes.

reaction | equation | compartment | EC | gene rule | PMID
rxn01116_c0: D-Ribulose-5-phosphate 3-epimerase | D-Ribulose5-phosphate <-> D-Xylulose5-phosphate | cytosol | 5.1.3.1 | BCPNCO_08930 | -
rxn00785_c0: D-Fructose 6-phosphate:D-glyceraldehyde-3-phosphate glycolaldehyde transferase | D-fructose-6-phosphate + Glyceraldehyde3-phosphate <-> D-Xylulose5-phosphate + D-Erythrose4-phosphate | cytosol | 2.2.1.1 | BCPNCO_04985 or BCPNCO_07055 | -
rxn01200_c0: Sedoheptulose-7-phosphate:D-glyceraldehyde-3-phosphate glycolaldehyde transferase | Glyceraldehyde3-phosphate + Sedoheptulose7-phosphate <-> ribose-5-phosphate + D-Xylulose5-phosphate | cytosol | 2.2.1.1 | BCPNCO_04985 or BCPNCO_07055 | -
rxn04443_c0: sedoheptulose-7-phosphate:D-glyceraldehyde-3-phosphate glycolaldehydetransferase | ribose-5-phosphate + Aminofructose 6-phosphate <-> Sedoheptulose7-phosphate + Iminoerythrose 4-phosphate | cytosol | 2.2.1.1 | BCPNCO_04985 or BCPNCO_07055 | -
rxn04678_c0: D-Sedoheptulose-7-phosphate:thiamin diphosphate glycolaldehydetransferase | TPP + Sedoheptulose7-phosphate <-> ribose-5-phosphate + 2-(1,2-Dihydroxyethyl)-TPP | cytosol | 2.2.1.1 | BCPNCO_04985 or BCPNCO_07055 | -
rxn04676_c0: D-xylulose-5-phosphate:thiamin diphosphate glycolaldehydetransferase | TPP + D-Xylulose5-phosphate <-> Glyceraldehyde3-phosphate + 2-(1,2-Dihydroxyethyl)-TPP | cytosol | 2.2.1.1 | BCPNCO_04985 or BCPNCO_07055 | -
rxn15228_c0: Sedoheptulose-7-phosphate:D-glyceraldehyde-3-phosphate glycolaldehyde transferase | Glyceraldehyde3-phosphate + Sedoheptulose7-phosphate <-> D-Xylulose5-phosphate + alpha-D-Ribose 5-phosphate | cytosol | 2.2.1.1 | BCPNCO_04985 or BCPNCO_07055 | -
rxn15271_c0: beta-D-Fructose 6-phosphate:D-glyceraldehyde-3-phosphate glycolaldehyde transferase | Glyceraldehyde3-phosphate + 6-O-phosphonato-beta-D-fructofuranose <-> D-Xylulose5-phosphate + D-Erythrose4-phosphate | cytosol | 2.2.1.1 | BCPNCO_04985 or BCPNCO_07055 | -
rxn15630_c0: sedoheptulose-7-phosphate:D-glyceraldehyde-3-phosphate glycolaldehydetransferase | Aminofructose 6-phosphate + alpha-D-Ribose 5-phosphate <-> Sedoheptulose7-phosphate + Iminoerythrose 4-phosphate | cytosol | 2.2.1.1 | BCPNCO_04985 or BCPNCO_07055 | -
rxn15640_c0: D-Sedoheptulose-7-phosphate:thiamin diphosphate glycolaldehydetransferase | TPP + Sedoheptulose7-phosphate <-> 2-(1,2-Dihydroxyethyl)-TPP + alpha-D-Ribose 5-phosphate | cytosol | 2.2.1.1 | BCPNCO_04985 or BCPNCO_07055 | -
rxn33862_c0: Ribulose Phosphate 3 Epimerase | L-ribulose-5-phosphate <-> L-Xylulose 5-phosphate | cytosol | 5.1.3.1 | BCPNCO_08930 | -